One subsystem of Bacillus_subtilis_subsp._subtilis_str._168_SEED_model (yw595/SEED), a genome-scale metabolic model of Bacillus subtilis subsp. subtilis str. 168: 6 reactions and 5 genes.

1. Acetyl-CoA:D-glucosamine-1-phosphate N-acetyltransferase, EC 2.3.1.4
   Acetyl-CoA + D-Glucosamine1-phosphate → CoA + H+ + N-Acetyl-D-glucosamine1-phosphate  (cytosol)
   Genes: peg.50

2. UTP:N-acetyl-alpha-D-glucosamine-1-phosphate uridylyltransferase, EC 2.7.7.23
   UTP + N-Acetyl-D-glucosamine1-phosphate ⇌ PPi + UDP-N-acetylglucosamine  (cytosol)
   Genes: peg.50

3. UDP-N-acetyl-D-glucosamine 2-epimerase, EC 5.1.3.14
   UDP-N-acetylglucosamine ⇌ UDP-N-acetyl-D-mannosamine  (cytosol)
   Genes: peg.3572

4. N-Acetylneuraminate pyruvate-lyase (pyruvate-phosphorylating), EC 2.5.1.56
   H2O + Phosphoenolpyruvate + N-Acetyl-D-mannosamine → Phosphate + H+ + Neu5Ac  (cytosol)
   Genes: peg.3792

5. CTP:N-acylneuraminate cytidylyltransferase, EC 2.7.7.43
   CTP + Neu5Ac → PPi + CMP-N-acetylneuraminate  (cytosol)
   Genes: peg.3790

6. D-Glucosamine 1-phosphate 1,6-phosphomutase, EC 5.4.2.2
   D-Glucosamine1-phosphate ⇌ D-Glucosamine phosphate  (cytosol)
   Genes: peg.177

Genes: peg.50, peg.3572, peg.3792, peg.177, peg.3790

Subsystem: Sialic Acid Metabolism